Aromatic Acid Breakdown in Clostridium termitidis CT1112
Subsystem of EMBL GEMs Clostridium termitidis CT1112, a genome-scale metabolic model of Clostridium termitidis CT1112. It holds 3 reactions and 2 genes.
The model file names no subsystems; reactions are grouped by the subsystem or pathway that their identifiers have in BiGG, VMH, KEGG or MetaCyc, so a group may be only a fragment of its pathway.

- H+ [periplasm] + 3 Hydroxyphenylacetic acid [periplasm] => H+ [cytosol] + 3 Hydroxyphenylacetic acid [cytosol]. HPA permease, encoded by WP_004627526.1.
- H+ + NADH + O2 + 3 Hydroxyphenylacetic acid => H2O + NAD+ + 3-4-Dihydroxyphenylacetate in the cytosol. HPA monooxygenase (EC 1.14.14.9), no gene assigned.
- Phenylacetic acid [extracellular space] <=> Phenylacetic acid [periplasm]. Phenylacetic acid transport via outer membrane porin, encoded by WP_004625091.1.

Genes: WP_004627526.1, WP_004625091.1